One subsystem of AGORA 1.03 Clostridium hylemonae DSM 15053, a genome-scale metabolic model of Clostridium hylemonae DSM 15053: 141 reactions and 115 genes.

reaction | equation | compartment | EC | gene rule | PMID
Demand for ATP, Cytosolic | ATP + Water → ADP + proton + hydrogenphosphate | cytosol | - | - | -
DNA replication | → DNA replication | cytosol | - | 553973.6.peg.1014 or 553973.6.peg.1670 or (553973.6.peg.1917 and 553973.6.peg.1918 and 553973.6.peg.1921 and 553973.6.peg.1922) or 553973.6.peg.2023 or 553973.6.peg.2037 or (553973.6.peg.2159 and 553973.6.peg.2160) or (553973.6.peg.2312 and 553973.6.peg.2313) or 553973.6.peg.3055 or 553973.6.peg.3074 or 553973.6.peg.3087 or (553973.6.peg.3207 and 553973.6.peg.49) or 553973.6.peg.3230 or 553973.6.peg.3308 or 553973.6.peg.3366 or 553973.6.peg.390 or 553973.6.peg.483 or 553973.6.peg.536 or 553973.6.peg.876 or 553973.6.peg.892 or 553973.6.peg.96 | -
Protein biosynthesis | → Protein biosynthesis | cytosol | - | (553973.6.peg.1080 and 553973.6.peg.1373 and 553973.6.peg.1374 and 553973.6.peg.1422 and 553973.6.peg.1426 and 553973.6.peg.1480 and 553973.6.peg.1715 and 553973.6.peg.1842 and 553973.6.peg.1904 and 553973.6.peg.1916 and 553973.6.peg.2022 and 553973.6.peg.2156 and 553973.6.peg.2171 and 553973.6.peg.2298 and 553973.6.peg.2301 and 553973.6.peg.2366 and 553973.6.peg.2380 and 553973.6.peg.2382 and 553973.6.peg.2439 and 553973.6.peg.2529 and 553973.6.peg.2534 and 553973.6.peg.2577 and 553973.6.peg.2589 and 553973.6.peg.2590 and 553973.6.peg.2677 and 553973.6.peg.2847 and 553973.6.peg.2848 and 553973.6.peg.2855 and 553973.6.peg.3069 and 553973.6.peg.3079 and 553973.6.peg.3101 and 553973.6.peg.311 and 553973.6.peg.312 and 553973.6.peg.3129 and 553973.6.peg.3206 and 553973.6.peg.3208 and 553973.6.peg.3229 and 553973.6.peg.3432 and 553973.6.peg.3433 and 553973.6.peg.3434 and 553973.6.peg.3435 and 553973.6.peg.3436 and 553973.6.peg.3437 and 553973.6.peg.3438 and 553973.6.peg.3439 and 553973.6.peg.3440 and 553973.6.peg.3441 and 553973.6.peg.3442 and 553973.6.peg.3443 and 553973.6.peg.3444 and 553973.6.peg.3445 and 553973.6.peg.3446 and 553973.6.peg.3447 and 553973.6.peg.3448 and 553973.6.peg.3449 and 553973.6.peg.3450 and 553973.6.peg.3451 and 553973.6.peg.3452 and 553973.6.peg.3458 and 553973.6.peg.3459 and 553973.6.peg.3460 and 553973.6.peg.3461 and 553973.6.peg.3463 and 553973.6.peg.3548 and 553973.6.peg.3549 and 553973.6.peg.3578 and 553973.6.peg.361 and 553973.6.peg.379 and 553973.6.peg.566 and 553973.6.peg.75 and 553973.6.peg.756 and 553973.6.peg.757 and 553973.6.peg.874 and 553973.6.peg.915 and 553973.6.peg.916 and 553973.6.peg.917 and 553973.6.peg.919) or (553973.6.peg.1080 and 553973.6.peg.1373 and 553973.6.peg.1374 and 553973.6.peg.1422 and 553973.6.peg.1426 and 553973.6.peg.1480 and 553973.6.peg.1715 and 553973.6.peg.1842 and 553973.6.peg.1904 and 553973.6.peg.1916 and 553973.6.peg.2022 and 553973.6.peg.2156 and 553973.6.peg.2171 and 553973.6.peg.2298 and 553973.6.peg.2301 and 553973.6.peg.2366 and 553973.6.peg.2380 and 553973.6.peg.2382 and 553973.6.peg.2439 and 553973.6.peg.2529 and 553973.6.peg.2534 and 553973.6.peg.2577 and 553973.6.peg.2589 and 553973.6.peg.2590 and 553973.6.peg.2677 and 553973.6.peg.2847 and 553973.6.peg.2848 and 553973.6.peg.2855 and 553973.6.peg.3069 and 553973.6.peg.3079 and 553973.6.peg.3101 and 553973.6.peg.312 and 553973.6.peg.3129 and 553973.6.peg.3206 and 553973.6.peg.3208 and 553973.6.peg.3229 and 553973.6.peg.3432 and 553973.6.peg.3433 and 553973.6.peg.3434 and 553973.6.peg.3435 and 553973.6.peg.3436 and 553973.6.peg.3437 and 553973.6.peg.3438 and 553973.6.peg.3439 and 553973.6.peg.3440 and 553973.6.peg.3441 and 553973.6.peg.3442 and 553973.6.peg.3443 and 553973.6.peg.3444 and 553973.6.peg.3445 and 553973.6.peg.3446 and 553973.6.peg.3447 and 553973.6.peg.3448 and 553973.6.peg.3449 and 553973.6.peg.3450 and 553973.6.peg.3451 and 553973.6.peg.3452 and 553973.6.peg.3458 and 553973.6.peg.3459 and 553973.6.peg.3460 and 553973.6.peg.3461 and 553973.6.peg.3463 and 553973.6.peg.3548 and 553973.6.peg.3549 and 553973.6.peg.361 and 553973.6.peg.379 and 553973.6.peg.566 and 553973.6.peg.75 and 553973.6.peg.756 and 553973.6.peg.757 and 553973.6.peg.874 and 553973.6.peg.915 and 553973.6.peg.916 and 553973.6.peg.917 and 553973.6.peg.919) | -
RNA transcription | → RNA transcription | cytosol | - | (553973.6.peg.1405 and 553973.6.peg.1406 and 553973.6.peg.1508 and 553973.6.peg.1915 and 553973.6.peg.2038 and 553973.6.peg.2162 and 553973.6.peg.2373 and 553973.6.peg.2531 and 553973.6.peg.3077 and 553973.6.peg.3262 and 553973.6.peg.3462) or (553973.6.peg.1405 and 553973.6.peg.1406 and 553973.6.peg.1508 and 553973.6.peg.2038 and 553973.6.peg.2162 and 553973.6.peg.2373 and 553973.6.peg.2531 and 553973.6.peg.3077 and 553973.6.peg.3262 and 553973.6.peg.3462 and 553973.6.peg.3597) | -
Boundary reactions, cytosol, leaves the system: 4-Hydroxy-benzyl alcohol; choloyl-CoA(4-); chenodeoxycholoyl coenzyme a; Ursodeoxycholoyl-CoA.
Boundary reactions, cytosol, both ways: 4,5-dihydroxy-2,3-pentanedione; Produced biomass; 5,6-Dimethylbenzimidazole.
Boundary reactions, extracellular space, both ways: 12-Dehydrocholate; 2-Dehydro-3-deoxy-D-gluconate; trans-4-hydroxy-L-proline; 7-Dehydrochenodeoxycholate; 3alpha,12alpha-Dihydroxy-7-oxo-5beta-cholanate; chenodeoxycholate; lithocholate; Ursodiol; L-cysteate(1-); acetate; acetaldehyde; Allodeoxycholic acid; L-alanine; L-alanyl-L-aspartate; L-alanyl-L-glutamine; L-alanyl-L-glutamate; L-alanylglycine; L-alanyl-L-histidine; L-alanyl-L-leucine; L-alanyl-L-threonine; Allolithocholic acid; Allantoin; L-arabinose; L-asparagine; L-aspartate(1-); Biotin; butyrate; butanesulfonate; calcium(2+); Cadmium; cellobiose; L-cysteinylglycine; Cholate; Chloride; carbon dioxide; Co2+; cytosine; Cu2+; L-cysteine; deoxycholic acid; Dextrin; 2-deoxy-D-ribose; ethanesulfonate; ethanol; Fe2+; Fe3+; Formate; D-Fructose; D-Galactose; D-glucose; L-glutamine; L-glutamate(1-); Glycine; Glycyl-L-asparagine; Glycyl-L-aspartate; glycine betaine; Glycerol 3-phosphate; Gly-Cys; Glycyl-L-glutamine; Glycyl-L-glutamate; Glycylleucine; Glycyl-L-methionine; Glycylphenylalanine; Glycylproline; Glycyl-L-tyrosine; proton; Water; hexanesulfonate; Hg2+; L-histidine; Hypoxanthine; L-isoleucine; Isethionic acid; Isobutyrate, 2-Methylpropanoate; Isocaproate; Isovalerate, 3-Methylbutanoate; potassium; (S)-lactate; L-leucine; L-lysinium(1+); Maltose; Maltohexaose; maltotriose; mannotriose (beta-1,4); D-Methionine; L-methionine; L-methionyl-L-alanine; L-methionine-R-sulfoxide; L-Methionine Sulfoxide; magnesium; Mn2+; 3-(n-Morpholino)Propanesulfonic Acid; methanesulfonate; Sodium; Nicotinate; Ammonium; NMN; Nitrite; Nitrate; O2; oxalate(2-); Lead; L-phenylalanine; hydrogenphosphate; (R)-Pantothenate; propionate; L-proline; Putrescine; Pyridoxal; Raffinose; D-ribose; Riboflavin; L-serine; sulfate; Spermidine; Stachyose; Sucrose; sulfoacetate; Taurine; Thiamin; L-threonine; trimethylamine; L-tryptophan; L-tyrosine; uracil; Urea; L-valine; Xanthine; aldehydo-D-xylose; Zinc.

Genes: 553973.6.peg.1014, 553973.6.peg.1670, 553973.6.peg.1917, 553973.6.peg.1918, 553973.6.peg.1921, 553973.6.peg.1922, 553973.6.peg.2023, 553973.6.peg.2037, 553973.6.peg.2159, 553973.6.peg.2160, 553973.6.peg.2312, 553973.6.peg.2313, 553973.6.peg.3055, 553973.6.peg.3074, 553973.6.peg.3087, 553973.6.peg.3207, 553973.6.peg.49, 553973.6.peg.3230, 553973.6.peg.3308, 553973.6.peg.3366, 553973.6.peg.390, 553973.6.peg.483, 553973.6.peg.536, 553973.6.peg.876, 553973.6.peg.892, 553973.6.peg.96, 553973.6.peg.1080, 553973.6.peg.1373, 553973.6.peg.1374, 553973.6.peg.1422, 553973.6.peg.1426, 553973.6.peg.1480, 553973.6.peg.1715, 553973.6.peg.1842, 553973.6.peg.1904, 553973.6.peg.1916, 553973.6.peg.2022, 553973.6.peg.2156, 553973.6.peg.2171, 553973.6.peg.2298, 553973.6.peg.2301, 553973.6.peg.2366, 553973.6.peg.2380, 553973.6.peg.2382, 553973.6.peg.2439, 553973.6.peg.2529, 553973.6.peg.2534, 553973.6.peg.2577, 553973.6.peg.2589, 553973.6.peg.2590, 553973.6.peg.2677, 553973.6.peg.2847, 553973.6.peg.2848, 553973.6.peg.2855, 553973.6.peg.3069, 553973.6.peg.3079, 553973.6.peg.3101, 553973.6.peg.311, 553973.6.peg.312, 553973.6.peg.3129, 553973.6.peg.3206, 553973.6.peg.3208, 553973.6.peg.3229, 553973.6.peg.3432, 553973.6.peg.3433, 553973.6.peg.3434, 553973.6.peg.3435, 553973.6.peg.3436, 553973.6.peg.3437, 553973.6.peg.3438, 553973.6.peg.3439, 553973.6.peg.3440, 553973.6.peg.3441, 553973.6.peg.3442, 553973.6.peg.3443, 553973.6.peg.3444, 553973.6.peg.3445, 553973.6.peg.3446, 553973.6.peg.3447, 553973.6.peg.3448, 553973.6.peg.3449, 553973.6.peg.3450, 553973.6.peg.3451, 553973.6.peg.3452, 553973.6.peg.3458, 553973.6.peg.3459, 553973.6.peg.3460, 553973.6.peg.3461, 553973.6.peg.3463, 553973.6.peg.3548, 553973.6.peg.3549, 553973.6.peg.3578, 553973.6.peg.361, 553973.6.peg.379, 553973.6.peg.566, 553973.6.peg.75, 553973.6.peg.756, 553973.6.peg.757, 553973.6.peg.874, 553973.6.peg.915, 553973.6.peg.916, 553973.6.peg.917, 553973.6.peg.919, 553973.6.peg.1405, 553973.6.peg.1406, 553973.6.peg.1508, 553973.6.peg.1915, 553973.6.peg.2038, 553973.6.peg.2162, 553973.6.peg.2373, 553973.6.peg.2531, 553973.6.peg.3077, 553973.6.peg.3262, 553973.6.peg.3462, 553973.6.peg.3597

Subsystem: Exchange/demand reaction